Aromatic Compound degradation in an organism or community that the file does not name
Subsystem of SRR9206100.asm1 (Gibbons-Lab/2021_microbiome_course_data), a genome-scale metabolic model of an organism or community that the file does not name. It holds 8 reactions and 4 genes.
The model file names no subsystems; reactions are grouped by the subsystem or pathway that their identifiers have in BiGG, VMH, KEGG or MetaCyc, so a group may be only a fragment of its pathway.

reaction | equation | compartment | EC | gene rule | PMID
Benzoylsuccinyl-CoA thiolase | Coenzyme A + 4 H+ + O-Succinylbenzoyl-CoA ⇌ Benzoyl-CoA + Succinyl-CoA | cytosol | - | - | -
Succinyl:benzoate CoA transferase | Benzoate + 4 H+ + Succinyl-CoA ⇌ Benzoyl-CoA + Succinate | cytosol | - | k141_133_4 | -
Succinyl:4-hydroxybenzoate CoA transferase | 4-Hydroxybenzoate + Succinyl-CoA ⇌ 4 hydroxybenoyl CoA + Succinate | cytosol | - | k141_133_4 | -
Benzylsuccinate synthase | Fumarate + Toluene ⇌ Benzylsuccinate | cytosol | 4.1.99.11 | k141_133_18 and k141_137_37 | -
4-hydroxybenzaldehyde dehydrogenase | 4-Hydroxybenzaldehyde + H2O + Nicotinamide adenine dinucleotide ⇌ 4-Hydroxybenzoate + 2 H+ + Nicotinamide adenine dinucleotide - reduced | cytosol | 1.2.1.28, 1.2.1.64 | - | -
4-hydroxybenzoate--coenzyme A ligase | 4-Hydroxybenzoate + ATP + Coenzyme A → 4 hydroxybenoyl CoA + AMP + Diphosphate | cytosol | 6.2.1.27 | k141_17_20 | -
Benzaldehyde dehydrogenase | Benzaldehyde + H2O + Nicotinamide adenine dinucleotide ⇌ Benzoate + 2 H+ + Nicotinamide adenine dinucleotide - reduced | cytosol | 1.2.1.28, 1.2.1.29 | - | -
Benzoate CoA ligase | ATP + Benzoate + Coenzyme A + 4 H+ → AMP + Benzoyl-CoA + Diphosphate | cytosol | 6.2.1.25 | k141_17_20 | -

Genes: k141_17_20, k141_133_18, k141_137_37, k141_133_4